pyrimidine deoxyribonucleotides biosynthesis from CTP in an organism or community that the file does not name
Subsystem of 370_genome (pavan-kumar-s/community_modelling), a genome-scale metabolic model of an organism or community that the file does not name. It holds 22 reactions and 36 genes.

1. ATP phosphohydrolase (protein-secreting) (rxn00062_c0), EC 7.6.2.2, 3.6.3.44
   H2O + ATP → H+ + ADP + Phosphate  (cytosol)
   Genes: (NODE_1_911130_908266 and (NODE_1_1170925_1169240 or NODE_1_583879_584742 or NODE_1_495699_496640 or NODE_1_346601_345762 or NODE_1_1120526_1119153 or NODE_1_232847_233662 or NODE_1_136682_137443 or NODE_1_511990_512814 or NODE_1_112730_113473 or NODE_1_233730_234515 or NODE_1_1141759_1141013 or NODE_2_648113_646245 or NODE_2_645998_644211 or NODE_2_233839_232064 or NODE_2_631911_630004 or NODE_2_343845_343096 or NODE_2_231716_229923 or NODE_2_121357_119819 or NODE_2_622816_621173 or NODE_2_78955_79710 or NODE_2_138198_137458 or NODE_2_65763_65044 or NODE_2_300305_299544 or NODE_2_329196_330677 or NODE_3_499146_500021 or NODE_3_467493_468266) and NODE_3_135113_133578 and NODE_3_132459_131095 and NODE_3_133469_132582 and NODE_3_79444_78668) or NODE_2_594363_593176

2. ATP:2'-deoxy-5-hydroxymethylcytidine-5'-diphosphate phosphotransferase (rxn00107_c0), EC 2.7.4.6
   ATP + 2'-Deoxy-5-hydroxymethylcytidine-5'-diphosphate ⇌ ADP + 2'-Deoxy-5-hydroxymethylcytidine-5'-triphosphate  (cytosol)

3. ATP:UDP phosphotransferase (rxn00117_c0), EC 2.7.4.6
   ATP + UDP ⇌ ADP + UTP  (cytosol)

4. ATP:GDP phosphotransferase (rxn00237_c0), EC 2.7.4.6
   ATP + GDP ⇌ ADP + GTP  (cytosol)

5. ATP:nucleoside-diphosphate phosphotransferase (rxn00238_c0), EC 2.7.4.6
   ATP + NDP ⇌ ADP + NTP  (cytosol)

6. ATP:CDP phosphotransferase (rxn00409_c0), EC 2.7.4.6
   ATP + CDP ⇌ ADP + CTP  (cytosol)

7. ATP:IDP phosphotransferase (rxn00515_c0), EC 2.7.4.6
   ATP + IDP ⇌ ADP + ITP  (cytosol)

8. ATP:dUMP phosphotransferase (rxn01517_c0), EC 2.7.4.12, 2.7.4.13, 2.7.4.9
   H+ + ATP + dUMP ⇌ ADP + dUDP  (cytosol)
   Genes: NODE_3_252592_251963

9. ATP:dUDP phosphotransferase (rxn01678_c0), EC 2.7.4.6
   ATP + dUDP ⇌ ADP + dUTP  (cytosol)

10. 5,10-Methylenetetrahydrofolate:dUMP C-methyltransferase (rxn01520_c0), EC 2.1.1.45
   5-10-Methylenetetrahydrofolate + dUMP → Dihydrofolate + dTMP  (cytosol)
   Genes: NODE_2_358915_358112

11. ATP:dTMP phosphotransferase (rxn01513_c0), EC 2.7.4.12, 2.7.4.13, 2.7.4.9
   H+ + ATP + dTMP ⇌ ADP + dTDP  (cytosol)
   Genes: NODE_3_252592_251963

12. ATP:dTDP phosphotransferase (rxn01512_c0), EC 2.7.4.6
   ATP + dTDP ⇌ ADP + TTP  (cytosol)

13. TMDSf (rxn11007_c0), EC 2.1.1.45
   5-10-Methylenetetrahydrofolate + dUMP + FMNH2 ⇌ H+ + FMN + Tetrahydrofolate + dTMP  (cytosol)
   Genes: NODE_2_358915_358112

14. ATP:dIDP phosphotransferase (rxn02517_c0), EC 2.7.4.6
   ATP + dIDP ⇌ ADP + dITP  (cytosol)

15. ATP:dADP phosphotransferase (rxn00839_c0), EC 2.7.4.6
   ATP + dADP ⇌ ADP + dATP  (cytosol)

16. ATP:dGDP phosphotransferase (rxn01353_c0), EC 2.7.4.6
   ATP + dGDP ⇌ ADP + dGTP  (cytosol)

17. ATP:dCDP phosphotransferase (rxn01673_c0), EC 2.7.4.6
   ATP + dCDP ⇌ ADP + dCTP  (cytosol)

18. 2'-Deoxyadenosine 5'-diphosphate:oxidized-thioredoxin 2'-oxidoreductase (rxn05231_c0), EC 1.17.4.1
   ADP + trdrd → H2O + dADP + trdox  (cytosol)
   Genes: NODE_3_494080_496218 and NODE_3_496577_497506

19. 2'-Deoxyribonucleoside diphosphate:oxidized-thioredoxin 2'-oxidoreductase (rxn06641_c0), EC 1.17.4.1
   H2O + trdox + 2'-Deoxyribonucleoside diphosphate ⇌ trdrd + Ribonucleoside diphosphate  (cytosol)
   Genes: NODE_3_494080_496218 and NODE_3_496577_497506

20. 2'-Deoxyguanosine 5'-diphosphate:oxidized-thioredoxin 2'-oxidoreductase (rxn05233_c0), EC 1.17.4.1
   GDP + trdrd → H2O + dGDP + trdox  (cytosol)
   Genes: NODE_3_494080_496218 and NODE_3_496577_497506

21. 2'-Deoxyuridine 5'-diphosphate:oxidized-thioredoxin 2'-oxidoreductase (rxn06075_c0), EC 1.17.4.1
   UDP + trdrd → H2O + dUDP + trdox  (cytosol)
   Genes: NODE_3_494080_496218 and NODE_3_496577_497506

22. 2'-Deoxycytidine diphosphate:oxidized-thioredoxin 2'-oxidoreductase (rxn06076_c0), EC 1.17.4.1
   CDP + trdrd → H2O + dCDP + trdox  (cytosol)
   Genes: NODE_3_494080_496218 and NODE_3_496577_497506